L-isoleucine biosynthesis III in an organism that the file does not name
Subsystem of halo_metacycmodel_80 (Halo-GEM), a genome-scale metabolic model of an organism that the file does not name. It holds 4 reactions and 7 genes.

- 2-oxoglutarate + L-isoleucine <-> (S)-3-methyl-2-oxopentanoate + L-glutamate in the system. branched-chain-amino-acid aminotransferase;isoleucine transaminase;L-isoleucine:2-oxoglutarate aminotransferase (EC 2.6.1.42), encoded by g2635.
- 2-oxobutanoate + H+ + pyruvate -> (S)-2-aceto-2-hydroxybutanoate + CO2 in the system. (S)-2-aceto-2-hydroxybutanoate synthase;acetohydroxybutanoate synthase;pyruvate:2-oxobutanoate acetaldehydetransferase (decarboxylating) (EC 2.2.1.6), encoded by g1283 or g1284 or g1379.
- (S)-2-aceto-2-hydroxybutanoate + NADPH + H+ -> (R)-2,3-dihydroxy-3-methylpentanoate + NADP+ in the system. (R)-2,3-dihydroxy-3-methylpentanoate isomeroreductase;(R)-2,3-dihydroxy-3-methylpentanoate:NADP+ oxidoreductase (isomerizing) (EC 1.1.1.86), encoded by g1281.
- (R)-2,3-dihydroxy-3-methylpentanoate -> (S)-3-methyl-2-oxopentanoate + H2O in the system. 2,3-dihydroxy-3-methylvalerate hydro-lyase;(R)-2,3-dihydroxy-3-methylpentanoate dehydratase;dihydroxy-acid dehydratase (EC 4.2.1.9), encoded by g0624 or g0750.

Genes: g0624, g0750, g2635, g1283, g1284, g1379, g1281